Gut microbiome atlas model msp_0168: Tyrosine metabolism
Organism: Firmicutes bacterium CAG:194 (metagenomic species pangenome msp_0168)
4 reactions.
The model file names no subsystems; reactions are grouped by the subsystem or pathway that their identifiers have in BiGG, VMH, KEGG or MetaCyc, so a group may be only a fragment of its pathway.

- ATP + CoA + H+ + 4-Hydroxyphenylacetate → PPi + AMP + 4-Hydroxyphenylacetyl-CoA in the cytosol. 4-Hydroxyphenylacetate:CoA ligase (AMP-forming) (EC 6.2.1.30, 6.2.1.-), no gene assigned.
- H2O + NAD + 5-Carboxymethyl-2-hydroxymuconic semialdehyde → NADH + 2 H+ + 5-Carboxymethyl-2-hydroxymuconate in the cytosol. 5-carboxymethyl-2-hydroxymuconic-semialdehyde:NAD+ oxidoreductase (EC 1.2.1.45, 1.2.1.60), no gene assigned.
- H2O + NADP + 5-Carboxymethyl-2-hydroxymuconic semialdehyde → NADPH + 2 H+ + 5-Carboxymethyl-2-hydroxymuconate in the cytosol. 5-Carboxymethyl-2-hydroxymuconic-semialdehyde:NADP+ oxidoreductase (EC 1.2.1.45), no gene assigned.
- NADH + H+ + 3,4-Dihydroxymandelaldehyde → NAD + 3,4-Dihydroxyphenylethyleneglycol in the cytosol. 3,4-Dihydroxyphenylethyleneglycol:NAD+ oxidoreductase (EC 1.1.1.1), no gene assigned.